AGORA2 Escherichia coli KTE240: Methionine and cysteine metabolism
Organism: Escherichia coli KTE240
30 reactions and 42 genes.

1. homoserine O-succinyltransferase, EC 2.3.1.46
   L-homoserine + Succinyl-CoA => CoA + O-Succinyl-L-homoserine  (cytosol)
   Genes: 1181782.3.4390.peg

2. O-succinylhomoserine lyase reversible, EC 4.2.99.9
   L-cysteine + O-Succinyl-L-homoserine <=> L-cystathionine + H+ + Succinate  (cytosol)
   Genes: A19A_RS02435 or WP_000197200.1

3. cystathionine b-lyase, EC 4.4.1.8
   L-cystathionine + H2O => L-homocysteine + Ammonium + Pyruvate  (cytosol)
   Genes: 1181782.3.3346_18.peg

4. Adenosylhomocysteinase, EC 3.3.1.1
   S-Adenosyl-L-homocysteine + H2O <=> Adenosine + L-homocysteine  (cytosol)
   Genes: A19A_RS02965

5. Cystathionine Beta-Synthase, EC 4.2.1.22
   L-homocysteine + L-serine => L-cystathionine + H2O  (cytosol)
   Genes: 1181782.3.2694_5.peg or 1181782.3.2700_5.peg

6. Methionine Synthase, EC 2.1.1.13
   5-Methyltetrahydrofolate + L-homocysteine => H+ + L-methionine + 5,6,7,8-Tetrahydrofolate  (cytosol)
   Genes: 1181782.3.4395.peg

7. Methionine Adenosyltransferase, EC 2.5.1.6
   ATP + H2O + L-methionine => S-Adenosyl-L-methionine + phosphate + Diphosphate  (cytosol)
   Genes: A19A_RS07745 or A19A_RS22685

8. Methyltransferase, EC 2.1.1.-
   5 Methyltetrahydropteroyltri L glutamate + S-Adenosyl-L-homocysteine + H+ <=> S-Adenosyl-L-methionine + Tetrahydropteroyltri L glutamate  (cytosol)
   Genes: WP_000153955.1 or A19A_RS03030

9. S-adenosyl-L-methionine:(S)-coclaurine-N-methyltransferase
   S-Adenosyl-L-methionine + (S)-Coclaurine <=> S-Adenosyl-L-homocysteine + H+ + (S)-N-Methylcoclaurine  (cytosol)
   Genes: A19A_RS14435 or WP_001286588.1

10. S-adenosylhomocysteine nucleosidase reversible, EC 3.2.2.9
   S-Adenosyl-L-homocysteine + H2O <=> Adenine + S-Ribosyl-L-homocysteine  (cytosol)
   Genes: A19A_RS19980 and A19A_RS19980

11. S-ribosylhomocysteine cleavage enzyme, EC 4.4.1.21
   S-Ribosyl-L-homocysteine => 4,5-dihydroxy-2,3-pentanedione + L-homocysteine  (cytosol)
   Genes: A19A_RS09050 or WP_001130211.1

12. 5 methyltetrahydropteroyltriglutamate homocysteine S methyltransferase, EC 2.1.1.14
   5 Methyltetrahydropteroyltri L glutamate + L-homocysteine => L-methionine + Tetrahydropteroyltri L glutamate  (cytosol)
   Genes: 1181782.3.4190_18.peg

13. methionine g lyase, EC 4.4.1.11
   H2O + L-methionine => 2-Oxobutanoate + Methanethiol + Ammonium  (cytosol)
   Genes: A19A_RS12645

14. O-succinylhomoserine lyase (elimination), reversible, EC 4.2.99.9
   H2O + O-Succinyl-L-homoserine <=> 2-Oxobutanoate + H+ + Ammonium + Succinate  (cytosol)
   Genes: WP_000197200.1 or A19A_RS02435

15. L-methionine methanethiol-lyase
   L-methionine <=> 2-Aminobut-2-enoate + Methanethiol  (cytosol)
   Genes: A19A_RS12645

16. L-methionine-S-oxide reductase, reversible, EC 1.8.4.13, 1.8.4.14
   L-Methionine Sulfoxide + Reduced thioredoxin <=> H2O + L-methionine + Oxidized thioredoxin  (cytosol)
   Genes: A19A_RS22005

17. cysteine synthase (Thiosulfate), EC 2.5.1.47
   O-Acetyl-L-serine + Reduced thioredoxin + thiosulfate(2-) <=> Acetate + L-cysteine + H+ + Sulfite + Oxidized thioredoxin  (cytosol)
   Genes: A19A_RS10150

18. Cysteine Desulfhydrase, EC 4.4.1.1
   L-cysteine + H2O => Hydrogen sulfide + Ammonium + Pyruvate  (cytosol)
   Genes: A19A_RS07075 or WP_000763935.1

19. cysteine synthase, EC 2.5.1.47
   O-Acetyl-L-serine + Hydrogen sulfide => Acetate + L-cysteine + H+  (cytosol)
   Genes: 1181782.3.2694_5.peg or 1181782.3.2700_5.peg

20. Cysteine Transaminase, EC 2.6.1.1, 2.6.1.3
   2-Oxoglutarate + L-cysteine <=> L-glutamate + 3-mercaptopyruvate  (cytosol)
   Genes: WP_000612051.1

21. 2-keto-4-methylthiobutyrate transamination, EC 2.6.1.5, 2.6.1.57
   2-keto-4-methylthiobutyrate + L-glutamate => 2-Oxoglutarate + L-methionine  (cytosol)
   Genes: A19A_RS18045

22. 3-Mercaptopyruvate:Cyanide Sulfurtransferase, EC 2.8.1.2
   3-mercaptopyruvate + Sulfite => Pyruvate + thiosulfate(2-)  (cytosol)
   Genes: WP_000951218.1 or A19A_RS17315

23. 3-sulfolactate bisulfite-lyase
   3-Sulfolactate <=> H+ + Pyruvate + Sulfite  (cytosol)
   Genes: WP_001237802.1 or A19A_RS13910

24. 3-Mercaptolactate:NAD+ Oxidoreductase, EC 1.1.1.27
   3-Mercaptolactate + NAD+ <=> H+ + 3-mercaptopyruvate + NADH  (cytosol)
   Genes: A19A_RS04100

25. 3-Mercaptopyruvate Sulfurtransferase, EC 2.8.1.2
   hydrogen cyanide + 3-mercaptopyruvate => H+ + Pyruvate + thiocyanate  (cytosol)
   Genes: A19A_RS17315 or WP_000951218.1

26. O-Acetyl-L-homoserine succinate-lyase (adding cysteine), EC 2.5.1.48
   O-Acetyl-L-homoserine + L-cysteine => Acetate + L-cystathionine + H+  (cytosol)
   Genes: 1181782.3.4318.peg

27. S-adenosyl-L-methionine:S-adenosyl-L-methionine 3-amino-3-carboxypropyltransferase
   3 S-Adenosyl-L-methionine <=> 3 5-Methylthioadenosine + 4 H+ + Nicotianamine  (cytosol)
   Genes: A19A_RS10150

28. RE3009C
   Phosphoadenosine phosphosulfate + Reduced thioredoxin => 2 H+ + adenosine 3,5-bismonophosphate(4-) + Sulfite + Oxidized thioredoxin  (cytosol)
   Genes: (unknown gene and A19A_RS08700) or (WP_000213028.1 or WP_000534662.1 or WP_000526507.1)

29. Serine acetyltransferase (EC 2.3.1.30)
   Acetyl-CoA + L-serine => O-Acetyl-L-serine + CoA  (cytosol)
   Genes: 1181782.3.3975_1.peg or 1181782.3.792_4.peg

30. L-Serine Ammonia-Lyase Ec:4.3.1.17
   L-serine => Ammonium + Pyruvate  (cytosol)
   Genes: WP_000624295.1 or WP_000622122.1 or ((A19A_RS06515 or A19A_RS08515 or A19A_RS13150) and (A19A_RS06515 or A19A_RS08515 or A19A_RS13150))